Propanoate metabolism in Rhodomicrobium vannielii ATCC 17100
Subsystem of KBase model GCF_000166055.1, a genome-scale metabolic model of Rhodomicrobium vannielii ATCC 17100. It holds 9 reactions and 9 genes.
The model file names no subsystems; reactions are grouped by the subsystem or pathway that their identifiers have in BiGG, VMH, KEGG or MetaCyc, so a group may be only a fragment of its pathway.

1. 2-Methyl-3-oxopropanoate:NAD+ oxidoreductase (CoA-propanoylating) (rxn00671_c0), EC 1.2.1.27
   NAD + CoA + 3-Oxo-2-methylpropanoate ⇌ NADH + CO2 + Propionyl-CoA  (cytosol)
   Genes: RVAN_RS17095

2. propanoyl-CoA:oxaloacetate C-propanoyltransferase (thioester-hydrolysing, 1-carboxyethyl-forming) (rxn00679_c0), EC 2.3.3.5, 4.1.3.31
   H2O + Oxaloacetate + Propionyl-CoA → CoA + H+ + 2-Methylcitrate  (cytosol)
   Genes: RVAN_RS09210

3. 2-Hydroxybutane-1,2,3-tricarboxylate hydro-lyase (rxn03060_c0), EC 4.2.1.79
   2-Methylcitrate ⇌ H2O + cis-2-Methylaconitate  (cytosol)
   Genes: RVAN_RS09215

4. propanoyl-CoA:formate C-propanoyltransferase (rxn04794_c0), EC 2.3.1.-, 2.3.1.54
   CoA + 2-Oxobutyrate ⇌ Formate + Propionyl-CoA  (cytosol)
   Genes: RVAN_RS18045

5. Propanoate:CoA ligase (ADP-forming) (rxn00669_c0), EC 6.2.1.13
   ATP + CoA + Propionate ⇌ ADP + Phosphate + Propionyl-CoA  (cytosol)
   Genes: RVAN_RS18025 and RVAN_RS08390 and RVAN_RS00600

6. (2S,3R)-3-hydroxybutane-1,2,3-tricarboxylate pyruvate-lyase (succinate-forming) (rxn00289_c0), EC 4.1.3.30
   Methylisocitrate ⇌ Pyruvate + Succinate  (cytosol)
   Genes: RVAN_RS09205

7. ATP:propanoate adenylyltransferase (rxn00986_c0), EC 6.2.1.1, 6.2.1.17
   PPi + Propionyladenylate → ATP + Propionate  (cytosol)
   Genes: RVAN_RS18025 and RVAN_RS08390 and RVAN_RS00600

8. ATP:propanoate phosphotransferase (rxn00985_c0), EC 2.7.2.1, 2.7.2.15
   ATP + Propionate ⇌ ADP + Propionyl phosphate  (cytosol)
   Genes: RVAN_RS14645

9. Propionyladenylate:CoA propionyltransferase (rxn00675_c0), EC 6.2.1.1, 6.2.1.17
   CoA + Propionyladenylate → AMP + H+ + Propionyl-CoA  (cytosol)
   Genes: RVAN_RS08390 and RVAN_RS18025 and RVAN_RS00600